Organism: Homo sapiens
Category: Metabolite Pathway / Metabolic

## Description
A triglyceride (TG, triacylglycerol, TAG, or triacylglyceride) is an ester derived from glycerol and three fatty acids. Triglycerides are the main constituents of body fat in humans and other animals, as well as vegetable fat. They are also present in the blood to enable the bidirectional transference of adipose fat and blood glucose from the liver, and are a major component of human skin oils. (Wikipedia) De novo biosynthesis of triglycerides is also known as the phosphatidic acid pathway, and it is mainly associated with the liver and adipose tissue. All membrane-localized enzymes are coloured dark green in the image. First, dihydroxyacetone phosphate (or glycerone phosphate) from glycolysis is used by the cytosolic enzyme glycerol-3-phosphate dehydrogenase [NAD(+)] to synthesize sn-glycerol 3-phosphate. Second, the mitochondrial outer membrane enzyme glycerol-3-phosphate acyltransferase esterifies an acyl-group to the sn-1 position of sn-glycerol 3-phosphate to form 1-acyl-sn-glycerol 3-phosphate (lysophosphatidic acid or LPA). The next three steps are localized to the endoplasmic reticulum membrane. The enzyme 1-acyl-sn-glycerol-3-phosphate acyltransferase converts LPA into phosphatidic acid (1,2-diacyl-sn-glycerol 3-phosphate) by esterifying an acyl-group to the sn-2 position of the glycerol backbone. Next, magnesium-dependent phosphatidate phosphatase catalyzes the conversion of phosphatidic acid into diacylglycerol. Last, the enzyme diacylglycerol O-acyltransferase synthesizes triacylglycerol from diacylglycerol and a fatty acyl-CoA.

## Proteins
Glycerol-3-phosphate acyltransferase 1, mitochondrial (GPAM, Q9HCL2); Glycerol-3-phosphate dehydrogenase [NAD(+)], cytoplasmic (GPD1, P21695); 1-acyl-sn-glycerol-3-phosphate acyltransferase alpha (AGPAT1, Q99943); Diacylglycerol O-acyltransferase 1 (DGAT1, O75907); Phosphatidate phosphatase LPIN1 (LPIN1, Q14693)

## Metabolites
Coenzyme A; DG(i-21:0/i-21:0/0:0); Dihydroxyacetone phosphate; Glycerol 3-phosphate; Hydrogen Ion; Isoheneicosanoyl-CoA; Isohexadecanoyl-CoA; LPA(i-21:0/0:0); NAD; NADH; PA(i-21:0/i-21:0); Phosphate; TG(i-21:0/i-21:0/i-16:0); Water

## Reactions
1. NADH + Dihydroxyacetone phosphate + Hydrogen Ion => NAD + Glycerol 3-phosphate; catalysed by Glycerol-3-phosphate dehydrogenase [NAD(+)], cytoplasmic (GPD1)
2. Isoheneicosanoyl-CoA + Glycerol 3-phosphate => Coenzyme A + LPA(i-21:0/0:0); catalysed by Glycerol-3-phosphate acyltransferase 1, mitochondrial (GPAM)
3. Isoheneicosanoyl-CoA + LPA(i-21:0/0:0) => Coenzyme A + PA(i-21:0/i-21:0); catalysed by 1-acyl-sn-glycerol-3-phosphate acyltransferase alpha (AGPAT1)
4. Water + PA(i-21:0/i-21:0) => DG(i-21:0/i-21:0/0:0) + Phosphate; catalysed by Phosphatidate phosphatase LPIN1 (LPIN1)
5. Isohexadecanoyl-CoA + DG(i-21:0/i-21:0/0:0) => Coenzyme A + TG(i-21:0/i-21:0/i-16:0); catalysed by Diacylglycerol O-acyltransferase 1 (DGAT1)

## Linked pathways
Glycolysis via Dihydroxyacetone phosphate

## References
PMID 18238778, PMID 21873652, PMID 16214399, PMID 8944226, PMID 24549054, PMID 7772607, PMID 14702039, PMID 17974005

Pathway: De Novo Triacylglycerol Biosynthesis TG(i-21:0/i-21:0/i-16:0) (SMP0041513, PW042417)